Metabolic pathways - Anolis carolinensis (green anole) (part 12 of 13)
KEGG pathway acs01100
Organism: Anolis carolinensis (green anole) (Eukaryotes > Animals > Reptiles > Squamata)
Derived from the reference map by orthology, which does not show that the pathway is active here.

Further reactions
Deoxyuridine <=> Uracil. Deoxyuridine + Orthophosphate <=> Uracil + 2-Deoxy-D-ribose 1-phosphate (R02484, EC 2.4.2.3, 2.4.2.4, 2.4.2.1). Catalysed by uridine phosphorylase: upp2; thymidine phosphorylase: tymp; purine-nucleoside phosphorylase: 100563682, pnp.
(R)-Lactaldehyde <=> Methylglyoxal. (R)-Lactaldehyde + NAD+ <=> Methylglyoxal + NADH + H+ (R02527, EC 1.1.1.79). Catalysed by glyoxylate/hydroxypyruvate reductase: grhpr.
(R)-S-Lactoylglutathione <=> Methylglyoxal. (R)-S-Lactoylglutathione <=> Glutathione + Methylglyoxal (R02530, EC 4.4.1.5). Catalysed by lactoylglutathione lyase: glo1 (100567895).
Prostaglandin F2alpha <=> Prostaglandin E2. Prostaglandin F2alpha + NADP+ <=> Prostaglandin E2 + NADPH + H+ (R02581, EC 1.1.1.184, 1.1.1.189). Catalysed by carbonyl reductase 1: 100567688, 100568150.
Prostaglandin E2 <=> Prostaglandin H2. Prostaglandin H2 <=> Prostaglandin E2 (R02265, EC 5.3.99.3). Catalysed by microsomal prostaglandin-E synthase 2: ptges2 (100563447); microsomal prostaglandin-E synthase 1: ptges (100556359); cytosolic prostaglandin-E synthase: ptges3 (100559049).
N-Trimethyl-2-aminoethylphosphonate <=> CMP-N-trimethyl-2-aminoethylphosphonate. CTP + N-Trimethyl-2-aminoethylphosphonate <=> Diphosphate + CMP-N-trimethyl-2-aminoethylphosphonate (R02590, EC 2.7.7.15). Catalysed by choline-phosphate cytidylyltransferase: 100553483, pcyt1a, pcyt1b.
CMP-N-trimethyl-2-aminoethylphosphonate <=> Diacylglyceryl-N-trimethyl-2-aminoethylphosphonate. CMP-N-trimethyl-2-aminoethylphosphonate + 1,2-Diacyl-sn-glycerol <=> CMP + Diacylglyceryl-N-trimethyl-2-aminoethylphosphonate (R04922, EC 2.7.8.2). Catalysed by diacylglycerol cholinephosphotransferase: chpt1; choline/ethanolamine phosphotransferase: cept1.
beta-D-Fructose 2,6-bisphosphate <=> beta-D-Fructose 6-phosphate. beta-D-Fructose 2,6-bisphosphate + H2O <=> beta-D-Fructose 6-phosphate + Orthophosphate (R02731, EC 3.1.3.46). Catalysed by 6-phosphofructo-2-kinase / fructose-2,6-biphosphatase 3: pfkfb3 (100563729); fructose-2,6-bisphosphatase: tigar (100564058).
beta-D-Fructose 6-phosphate <=> alpha-D-Glucose 6-phosphate. alpha-D-Glucose 6-phosphate <=> beta-D-Fructose 6-phosphate (R02740, EC 5.3.1.9). Catalysed by glucose-6-phosphate isomerase: gpi.
2-Deoxy-D-ribose 1-phosphate <=> 2-Deoxy-D-ribose 5-phosphate (R02749, EC 5.4.2.7). Catalysed by phosphoglucomutase / phosphopentomutase: pgm2.
2-Deoxy-D-ribose 5-phosphate <=> D-Glyceraldehyde 3-phosphate. 2-Deoxy-D-ribose 5-phosphate <=> D-Glyceraldehyde 3-phosphate + Acetaldehyde (R01066, EC 4.1.2.4). Catalysed by deoxyribose-phosphate aldolase: dera (100564076).
2-Deoxy-D-ribose 5-phosphate <=> Deoxyribose. 2-Deoxy-D-ribose 5-phosphate + ADP <=> Deoxyribose + ATP (R02750, EC 2.7.1.15). Catalysed by ribokinase: rbks.
3-Oxoacyl-[acyl-carrier protein] <=> (3R)-3-Hydroxyacyl-[acyl-carrier protein]. (3R)-3-Hydroxyacyl-[acyl-carrier protein] + NADP+ <=> 3-Oxoacyl-[acyl-carrier protein] + NADPH + H+ (R02767, EC 1.1.1.-). Catalysed by carbonyl reductase 4 / 3-oxoacyl-[acyl-carrier protein] reductase beta subunit: cbr4.
P1,P4-Bis(5'-xanthosyl) tetraphosphate <=> XTP. P1,P4-Bis(5'-xanthosyl) tetraphosphate + H2O <=> XTP + Xanthosine 5'-phosphate (R02805, EC 3.6.1.17). Catalysed by bis(5'-nucleosidyl)-tetraphosphatase: nudt2.
XTP <=> Xanthosine 5'-phosphate. XTP + H2O <=> Xanthosine 5'-phosphate + Diphosphate (R02720, EC 3.6.1.66). Catalysed by XTP/dITP diphosphohydrolase: itpa.
21-Deoxycortisol <=> Cortisol. 21-Deoxycortisol + [Reduced NADPH---hemoprotein reductase] + Oxygen <=> Cortisol + [Oxidized NADPH---hemoprotein reductase] + H2O (R02838, EC 1.14.14.16). Catalysed by steroid 21-monooxygenase: 100552382.
5-Hydroxyindoleacetaldehyde <=> Serotonin. Serotonin + H2O + Oxygen <=> 5-Hydroxyindoleacetaldehyde + Ammonia + Hydrogen peroxide (R02908, EC 1.4.3.4). Catalysed by monoamine oxidase: maoa, 100564380.
Pantetheine <=> Pantetheine 4'-phosphate. ATP + Pantetheine <=> ADP + Pantetheine 4'-phosphate (R02971, EC 2.7.1.33). Catalysed by type II pantothenate kinase: pank3, pank1, pank4.
Pantetheine <=> Pantothenate. Pantetheine + H2O <=> Pantothenate + Cysteamine (R02973, EC 3.5.1.92). Catalysed by pantetheine hydrolase: 100553191, 100566816.
Leukotriene B4 <=> Leukotriene A4. Leukotriene A4 + H2O <=> Leukotriene B4 (R03057, EC 3.3.2.6). Catalysed by leukotriene-A4 hydrolase: lta4h (100565831).
Leukotriene A4 <=> 5(S)-HPETE. 5(S)-HPETE <=> Leukotriene A4 + H2O (R03058, EC 1.13.11.34). Catalysed by arachidonate 5-lipoxygenase: alox5 (100556313).
5(S)-HPETE <=> Arachidonate. Arachidonate + Oxygen <=> 5(S)-HPETE (R01595, EC 1.13.11.34). Catalysed by arachidonate 5-lipoxygenase: alox5.
5(S)-HPETE <=> 5(S)-HETE. 2 Glutathione + 5(S)-HPETE <=> Glutathione disulfide + 5(S)-HETE + H2O (R07034, EC 1.11.1.12). Catalysed by phospholipid-hydroperoxide glutathione peroxidase: gpx4.
Leukotriene C4 <=> Leukotriene A4. Leukotriene A4 + Glutathione <=> Leukotriene C4 (R03059, EC 4.4.1.20). Catalysed by leukotriene-C4 synthase: ltc4s (103277893).
3-Mercaptolactate <=> Mercaptopyruvate. 3-Mercaptolactate + NAD+ <=> Mercaptopyruvate + NADH + H+ (R03104, EC 1.1.1.27). Catalysed by L-lactate dehydrogenase: ldhb, ldha.
N-Formyl-L-aspartate <=> L-Aspartate. N-Formyl-L-aspartate + H2O <=> Formate + L-Aspartate (R00526, EC 3.5.1.15). Catalysed by aspartoacylase: aspa.
4-Trimethylammoniobutanal <=> 4-Trimethylammoniobutanoate. 4-Trimethylammoniobutanal + NAD+ + H2O <=> 4-Trimethylammoniobutanoate + NADH + H+ (R03283, EC 1.2.1.3, 1.2.1.47). Catalysed by aldehyde dehydrogenase (NAD+): aldh2, aldh16a1, 100562914; aldehyde dehydrogenase family 9 member A1: aldh9a1; aldehyde dehydrogenase family 7 member A1: aldh7a1.
4-Trimethylammoniobutanoate <=> Carnitine. 4-Trimethylammoniobutanoate + 2-Oxoglutarate + Oxygen <=> Carnitine + Succinate + CO2 (R02397, EC 1.14.11.1). Catalysed by gamma-butyrobetaine dioxygenase: bbox1 (100561261).
Pseudouridine <=> Pseudouridine 5'-phosphate. ATP + Pseudouridine <=> ADP + Pseudouridine 5'-phosphate (R03315, EC 2.7.1.83). Catalysed by pseudouridylate synthase / pseudouridine kinase: 100556121.
D-myo-Inositol 1,3-bisphosphate <=> Inositol 1-phosphate. D-myo-Inositol 1,3-bisphosphate + H2O <=> Inositol 1-phosphate + Orthophosphate (R03330, EC 3.1.3.64). Catalysed by myotubularin: mtm1.
Protein lysine <=> Procollagen 5-hydroxy-L-lysine. Protein lysine + 2-Oxoglutarate + Oxygen <=> Procollagen 5-hydroxy-L-lysine + Succinate + CO2 (R03376, EC 1.14.11.4). Catalysed by procollagen-lysine,2-oxoglutarate 5-dioxygenase 1: plod1 (103282406); procollagen-lysine,2-oxoglutarate 5-dioxygenase 2: plod2 (100558233); lysyl hydroxylase/galactosyltransferase/glucosyltransferase: plod3 (100558042).
Procollagen 5-hydroxy-L-lysine <=> 5-(D-Galactosyloxy)-L-lysine-procollagen. UDP-alpha-D-galactose + Procollagen 5-hydroxy-L-lysine <=> UDP + 5-(D-Galactosyloxy)-L-lysine-procollagen (R03380, EC 2.4.1.50). Catalysed by collagen beta-1,O-galactosyltransferase: colgalt2 (100556788), colgalt1 (100566962); lysyl hydroxylase/galactosyltransferase/glucosyltransferase: plod3.
5-Phosphooxy-L-lysine <=> L-2-Aminoadipate 6-semialdehyde. 5-Phosphooxy-L-lysine + H2O <=> L-2-Aminoadipate 6-semialdehyde + Ammonia + Orthophosphate (R10270, EC 4.2.3.134). Catalysed by 5-phosphonooxy-L-lysine phospho-lyase: phykpl (100558326).
1-(1-Alkenyl)-sn-glycero-3-phosphoethanolamine <=> sn-Glycero-3-phosphoethanolamine. 1-(1-Alkenyl)-sn-glycero-3-phosphoethanolamine + H2O <=> Aldehyde + sn-Glycero-3-phosphoethanolamine (R03415, EC 3.3.2.2). Catalysed by alkenylglycerophosphocholine hydrolase: tmem86a (100559177), 103280322, 103280324, 103280326.
N6,N6,N6-Trimethyl-L-lysine <=> (3S)-3-Hydroxy-N6,N6,N6-trimethyl-L-lysine. N6,N6,N6-Trimethyl-L-lysine + 2-Oxoglutarate + Oxygen <=> (3S)-3-Hydroxy-N6,N6,N6-trimethyl-L-lysine + Succinate + CO2 (R03451, EC 1.14.11.8). Catalysed by trimethyllysine dioxygenase: tmlhe (100568254).
1D-myo-Inositol 3,4,5,6-tetrakisphosphate <=> 1D-myo-Inositol 1,3,4,5,6-pentakisphosphate. ATP + 1D-myo-Inositol 3,4,5,6-tetrakisphosphate <=> ADP + 1D-myo-Inositol 1,3,4,5,6-pentakisphosphate (R03479, EC 2.7.1.134). Catalysed by inositol-1,3,4-trisphosphate 5/6-kinase / inositol-tetrakisphosphate 1-kinase: itpk1.
Phylloquinone <=> Vitamin K1 epoxide. Phylloquinone + Oxidized dithiothreitol + H2O <=> Vitamin K1 epoxide + Dithiothreitol (R03511, EC 1.17.4.4). Catalysed by vitamin-K-epoxide reductase (warfarin-sensitive): vkorc1 (100555617).
Vitamin K1 epoxide <=> Phylloquinol. Gla protein + Vitamin K1 epoxide + H2O <=> Gla protein precursor + Phylloquinol + CO2 + Oxygen (R05144, EC 4.1.1.90). Catalysed by vitamin K-dependent gamma-carboxylase: ggcx (100555036).
2-Hydroxyglutarate <=> 2-Oxoglutarate. 2-Hydroxyglutarate + FAD <=> 2-Oxoglutarate + FADH2 (R03534, EC 1.1.99.2). Catalysed by 2-hydroxyglutarate dehydrogenase: l2hgdh (100563174).
L-Selenocysteine <=> L-Alanine + Hydrogen selenide. L-Selenocysteine + Reduced acceptor <=> Hydrogen selenide + L-Alanine + Acceptor (R03599, EC 4.4.1.16). Catalysed by selenocysteine lyase: scly (100560241).
Hydrogen selenide <=> Selenophosphoric acid. ATP + Hydrogen selenide + H2O <=> AMP + Selenophosphoric acid + Orthophosphate (R03595, EC 2.7.9.3). Catalysed by selenide, water dikinase: sephs1 (100559593), 100567311.
Selenophosphoric acid <=> L-Selenocysteinyl-tRNA(Sec). O-Phosphoseryl-tRNA(Sec) + Selenophosphoric acid + H2O <=> L-Selenocysteinyl-tRNA(Sec) + 2 Orthophosphate (R08224, EC 2.9.1.2). Catalysed by O-phospho-L-seryl-tRNASec:L-selenocysteinyl-tRNA synthase: sepsecs (100565997).
Linoleate <=> Phosphatidylcholine. Phosphatidylcholine + H2O <=> 1-Acyl-sn-glycero-3-phosphocholine + Linoleate (R07064, EC 3.1.1.4). Catalysed by secretory phospholipase A2: 100551783, pla2g3, pla2g1b, pla2g12a, pla2g12b, 100568079, 100568171, 103278993, proca1; phospholipase B1, membrane-associated: plb1, 103283043; cytosolic phospholipase A2: pla2g4a, pla2g4f, 100560615, 100560813, 100561010, 100561210, 100561409, 100561608, pla2g4b, 100562400, 100567537, 100567732, pla2g4c, 107982241; HRAS-like suppressor 3: 100562084, 100562853, 100563278, 100563610, 100563834, 103278954.
Glutaminyl-tRNA <=> L-Glutamine. ATP + L-Glutamine + tRNA(Gln) <=> AMP + Diphosphate + Glutaminyl-tRNA (R03652, EC 6.1.1.18). Catalysed by glutaminyl-tRNA synthetase: qars1 (100558525).
L-Dopachrome <=> 5,6-Dihydroxyindole-2-carboxylate (R03673, EC 5.3.3.12). Catalysed by dopachrome tautomerase: dct (100557746).
5,6-Dihydroxyindole-2-carboxylate <=> 5,6-Indolequinone-2-carboxylic acid. 2 5,6-Dihydroxyindole-2-carboxylate + Oxygen <=> 2 5,6-Indolequinone-2-carboxylic acid + 2 H2O (R08965, EC 1.14.18.-). Catalysed by tyrosinase-related protein 1: tyrp1 (100556822).
5,6-Dihydroxyindole <=> Indole-5,6-quinone. 2 5,6-Dihydroxyindole + Oxygen <=> 2 Indole-5,6-quinone + 2 H2O (R04884, EC 1.14.18.1). Catalysed by tyrosinase: tyr.
2-Dehydro-3-deoxy-L-fuconate <=> L-Fuconate. L-Fuconate <=> 2-Dehydro-3-deoxy-L-fuconate + H2O (R03688, EC 4.2.1.68). Catalysed by L-fuconate dehydratase: enosf1 (100559256).
Aminoacetone <=> Methylglyoxal. Aminoacetone + H2O + Oxygen <=> Methylglyoxal + Ammonia + Hydrogen peroxide (R02529, EC 1.4.3.21, 1.4.3.4). Catalysed by monoamine oxidase: maoa, 100564380; primary-amine oxidase: 100552532, 103279214.
Linoleoyl-CoA <=> gamma-Linolenoyl-CoA. Linoleoyl-CoA + 2 Ferrocytochrome b5 + Oxygen + 2 H+ <=> gamma-Linolenoyl-CoA + 2 Ferricytochrome b5 + 2 H2O (R03814, EC 1.14.19.3). Catalysed by acyl-CoA 6-desaturase (Delta-6 desaturase): fads2 (100551818).
Phylloquinone <=> Phylloquinol. Phylloquinone + NADH + H+ <=> Phylloquinol + NAD+ (R03816, EC 1.6.5.2). Catalysed by NAD(P)H dehydrogenase (quinone): nqo1.
Tryparedoxin <=> Tryparedoxin disulfide. 2'-Deoxyribonucleoside diphosphate + Tryparedoxin disulfide + H2O <=> Ribonucleoside diphosphate + Tryparedoxin (R08363, EC 1.17.4.1). Catalysed by ribonucleoside-diphosphate reductase subunit M1: rrm1; ribonucleoside-diphosphate reductase subunit M2: rrm2b, rrm2.
Protein lysine <=> Protein N6-methyl-L-lysine. Protein lysine + S-Adenosyl-L-methionine <=> Protein N6-methyl-L-lysine + S-Adenosyl-L-homocysteine (R03875, EC 2.1.1.354, 2.1.1.355, 2.1.1.356, 2.1.1.357, 2.1.1.359, 2.1.1.360, 2.1.1.361, 2.1.1.364, 2.1.1.367, 2.1.1.370, 2.1.1.371, 2.1.1.60). Catalysed by [histone H3]-lysine9 N-methyltransferase (ecotropic virus integration site 1 protein): mecom (100555060); [histone H3]-lysine4 N-trimethyltransferase ASH1L: ash1l (100563888); [histone H3]-lysine4 N-trimethyltransferase MLL1: kmt2a (100560745); [histone H3]-lysine4 N-trimethyltransferase MLL2: kmt2d (100554175); [histone H3]-lysine4 N-trimethyltransferase MLL3: kmt2c (100556055); [histone H3]-lysine4 N-trimethyltransferase MLL5: kmt2e (100553183); [histone H3]-lysine9 N-trimethyltransferase SUV39H: suv39h1 (100553897); [histone H3]-lysine9 N-trimethyltransferase EHMT: ehmt2 (100556375), ehmt1 (100565730); [histone H3]-lysine4 N-trimethyltransferase SETD1: setd1a (103279564), setd1b (103280931); [histone H3]-lysine36 N-trimethyltransferase: setd2 (100559621); [histone H3]-lysine36 N-dimethyltransferase NSD2: nsd2 (100563747); [histone H3]-lysine4 N-dimethyltransferase / [histone H3]-lysine27 N-dimethyltransferase: nsd3 (100558428); [histone H3]-lysine4/36 N-trimethyltransferase SMYD: smyd2 (100557667), smyd1 (100561699), smyd3 (103279992), 107982259; [histone H3]-lysine79 N-trimethyltransferase: dot1l (103282705); [histone H4]-lysine20 N-methyltransferase SETD8: kmt5a (100559474); [histone H3]-lysine27 N-trimethyltransferase EZH2: ezh2 (100564989); [histone H3]-lysine4 N-methyltransferase: setd7 (100551939); [histone H3]-lysine9 N-trimethyltransferase PRDM2: prdm2 (100567365); [histone H3]-lysine36 N-dimethyltransferase SETMAR: 100551664; [histone H3]-lysine4 N-trimethyltransferase MLL4: kmt2b (100556600); [histone H3]-lysine36 N-dimethyltransferase NSD1: nsd1 (100554343); [histone H3]-lysine27 N-trimethyltransferase EZH1: ezh1 (100559669); [histone H3]-lysine9 N-trimethyltransferase SETDB2: setdb2 (100552443); calmodulin-lysine N-methyltransferase: camkmt (100552282); [histone H4]-lysine20 N-methyltransferase PRDM6: prdm6 (100552008); [histone H3]-lysine9 N-methyltransferase: arhgef16 (100564351).
Protein N6-methyl-L-lysine <=> Protein N6,N6-dimethyl-L-lysine. S-Adenosyl-L-methionine + Protein N6-methyl-L-lysine <=> S-Adenosyl-L-homocysteine + Protein N6,N6-dimethyl-L-lysine (R04866, EC 2.1.1.354, 2.1.1.355, 2.1.1.356, 2.1.1.357, 2.1.1.359, 2.1.1.360, 2.1.1.362, 2.1.1.370, 2.1.1.371, 2.1.1.60). Catalysed by [histone H3]-lysine4 N-trimethyltransferase ASH1L: ash1l; [histone H3]-lysine4 N-trimethyltransferase MLL1: kmt2a; [histone H3]-lysine4 N-trimethyltransferase MLL2: kmt2d; [histone H3]-lysine4 N-trimethyltransferase MLL3: kmt2c; [histone H3]-lysine4 N-trimethyltransferase MLL5: kmt2e; [histone H3]-lysine9 N-trimethyltransferase SUV39H: suv39h1; [histone H3]-lysine9 N-trimethyltransferase EHMT: ehmt2, ehmt1; [histone H3]-lysine4 N-trimethyltransferase SETD1: setd1a, setd1b; [histone H3]-lysine36 N-trimethyltransferase: setd2; [histone H3]-lysine36 N-dimethyltransferase NSD2: nsd2; [histone H3]-lysine4 N-dimethyltransferase / [histone H3]-lysine27 N-dimethyltransferase: nsd3; [histone H3]-lysine4/36 N-trimethyltransferase SMYD: smyd2, smyd1, smyd3, 107982259; [histone H3]-lysine79 N-trimethyltransferase: dot1l; [histone H4]-N-methyl-L-lysine20 N-methyltransferase: kmt5b (100553817), kmt5c (100562840); [histone H3]-lysine27 N-trimethyltransferase EZH2: ezh2; [histone H3]-lysine9 N-trimethyltransferase PRDM2: prdm2; [histone H3]-lysine36 N-dimethyltransferase SETMAR: 100551664; [histone H3]-lysine4 N-trimethyltransferase MLL4: kmt2b; [histone H3]-lysine36 N-dimethyltransferase NSD1: nsd1; [histone H3]-lysine27 N-trimethyltransferase EZH1: ezh1; [histone H3]-lysine9 N-trimethyltransferase SETDB2: setdb2; calmodulin-lysine N-methyltransferase: camkmt.
Protein N6,N6-dimethyl-L-lysine <=> Protein N6,N6,N6-trimethyl-L-lysine. S-Adenosyl-L-methionine + Protein N6,N6-dimethyl-L-lysine <=> S-Adenosyl-L-homocysteine + Protein N6,N6,N6-trimethyl-L-lysine (R04867, EC 2.1.1.354, 2.1.1.355, 2.1.1.356, 2.1.1.359, 2.1.1.360, 2.1.1.366, 2.1.1.60). Catalysed by [histone H3]-lysine4 N-trimethyltransferase ASH1L: ash1l; [histone H3]-lysine4 N-trimethyltransferase MLL1: kmt2a; [histone H3]-lysine4 N-trimethyltransferase MLL2: kmt2d; [histone H3]-lysine4 N-trimethyltransferase MLL3: kmt2c; [histone H3]-lysine4 N-trimethyltransferase MLL5: kmt2e; [histone H3]-lysine9 N-trimethyltransferase SUV39H: suv39h1; [histone H3]-lysine9 N-trimethyltransferase EHMT: ehmt2, ehmt1; [histone H3]-N6,N6-dimethyl-lysine9 N-methyltransferase: setdb1 (100565799); [histone H3]-lysine4 N-trimethyltransferase SETD1: setd1a, setd1b; [histone H3]-lysine36 N-trimethyltransferase: setd2; [histone H3]-lysine36 N-dimethyltransferase NSD2: nsd2; [histone H3]-lysine4 N-dimethyltransferase / [histone H3]-lysine27 N-dimethyltransferase: nsd3; [histone H3]-lysine4/36 N-trimethyltransferase SMYD: smyd2, smyd1, smyd3, 107982259; [histone H3]-lysine79 N-trimethyltransferase: dot1l; [histone H3]-lysine27 N-trimethyltransferase EZH2: ezh2; [histone H3]-lysine9 N-trimethyltransferase PRDM2: prdm2; [histone H3]-lysine4 N-trimethyltransferase MLL4: kmt2b; [histone H3]-lysine36 N-dimethyltransferase NSD1: nsd1; [histone H3]-lysine27 N-trimethyltransferase EZH1: ezh1; [histone H3]-lysine9 N-trimethyltransferase SETDB2: setdb2; calmodulin-lysine N-methyltransferase: camkmt.
Glutaminyl-tRNA <=> L-Glutamyl-tRNA(Gln). Glutaminyl-tRNA + L-Glutamate + Orthophosphate + ADP <=> L-Glutamyl-tRNA(Gln) + L-Glutamine + ATP + H2O (R03905, EC 6.3.5.7). Catalysed by aspartyl-tRNA(Asn)/glutamyl-tRNA(Gln) amidotransferase subunit A: qrsl1 (100556821); aspartyl-tRNA(Asn)/glutamyl-tRNA(Gln) amidotransferase subunit B: gatb (100565179); aspartyl-tRNA(Asn)/glutamyl-tRNA(Gln) amidotransferase subunit C: gatc (100556532).
Chondroitin <=> Dermatan (R04104, EC 5.1.3.19). Catalysed by chondroitin-glucuronate 5-epimerase: dsel (100556705), dse (100565745).
3-Hydroxyisovaleryl-CoA <=> 3-Methylcrotonyl-CoA. 3-Hydroxyisovaleryl-CoA <=> 3-Methylcrotonyl-CoA + H2O (R04137, EC 4.2.1.17). Catalysed by enoyl-CoA hydratase: echs1; enoyl-CoA hydratase / 3-hydroxyacyl-CoA dehydrogenase / 3,2-trans-enoyl-CoA isomerase: ehhadh; enoyl-CoA hydratase / long-chain 3-hydroxyacyl-CoA dehydrogenase: hadha.
2-Acyl-1-alkyl-sn-glycero-3-phosphate <=> 1-Alkyl-2-acylglycerol. 2-Acyl-1-alkyl-sn-glycero-3-phosphate + H2O <=> 1-Alkyl-2-acylglycerol + Orthophosphate (R04162, EC 3.1.3.4). Catalysed by phospholipid phosphatase: plpp3, plpp2, 100557280, plpp1.
Globoside <=> alpha-D-Galactosyl-(1->4)-beta-D-galactosyl-(1->4)-beta-D-glucosyl-(1<->1)-ceramide. alpha-D-Galactosyl-(1->4)-beta-D-galactosyl-(1->4)-beta-D-glucosyl-(1<->1)-ceramide + N-Acetyl-D-galactosamine <=> Globoside + H2O (R04184, EC 3.2.1.52). Catalysed by hexosaminidase: hexb, hexa.
alpha-D-Galactosyl-(1->4)-beta-D-galactosyl-(1->4)-beta-D-glucosyl-(1<->1)-ceramide <=> Lactosylceramide. alpha-D-Galactosyl-(1->4)-beta-D-galactosyl-(1->4)-beta-D-glucosyl-(1<->1)-ceramide + H2O <=> D-Galactose + Lactosylceramide (R03618, EC 3.2.1.22). Catalysed by alpha-galactosidase: gla.
(2S,3S)-3-Hydroxy-2-methylbutanoyl-CoA <=> 2-Methylacetoacetyl-CoA. (2S,3S)-3-Hydroxy-2-methylbutanoyl-CoA + NAD+ <=> 2-Methylacetoacetyl-CoA + NADH + H+ (R04203, EC 1.1.1.178, 1.1.1.35). Catalysed by 3-hydroxyacyl-CoA dehydrogenase: hadh; enoyl-CoA hydratase / 3-hydroxyacyl-CoA dehydrogenase / 3,2-trans-enoyl-CoA isomerase: ehhadh; 3-hydroxyacyl-CoA dehydrogenase / 3-hydroxy-2-methylbutyryl-CoA dehydrogenase: hsd17b10 (100566347).
(2S,3S)-3-Hydroxy-2-methylbutanoyl-CoA <=> 2-Methylbut-2-enoyl-CoA. (2S,3S)-3-Hydroxy-2-methylbutanoyl-CoA <=> 2-Methylbut-2-enoyl-CoA + H2O (R04204, EC 4.2.1.17). Catalysed by enoyl-CoA hydratase: echs1; enoyl-CoA hydratase / 3-hydroxyacyl-CoA dehydrogenase / 3,2-trans-enoyl-CoA isomerase: ehhadh; enoyl-CoA hydratase / long-chain 3-hydroxyacyl-CoA dehydrogenase: hadha.
2-Methylbut-2-enoyl-CoA <=> (S)-2-Methylbutanoyl-CoA. (S)-2-Methylbutanoyl-CoA + Acceptor <=> 2-Methylbut-2-enoyl-CoA + Reduced acceptor (R03172, EC 1.3.8.1, 1.3.8.5, 1.3.8.7). Catalysed by butyryl-CoA dehydrogenase: acads; acyl-CoA dehydrogenase: acadm; short-chain 2-methylacyl-CoA dehydrogenase: acadsb.
2-Aminoethylphosphonate <=> CMP-2-aminoethylphosphonate. CTP + 2-Aminoethylphosphonate <=> Diphosphate + CMP-2-aminoethylphosphonate (R04247, EC 2.7.7.14). Catalysed by ethanolamine-phosphate cytidylyltransferase: pcyt2.
CMP-2-aminoethylphosphonate <=> Diacylglyceryl-2-aminoethylphosphonate. CMP-2-aminoethylphosphonate + 1,2-Diacyl-sn-glycerol <=> CMP + Diacylglyceryl-2-aminoethylphosphonate (R04920, EC 2.7.8.1). Catalysed by ethanolaminephosphotransferase: 100560665, selenoi, 103281290; choline/ethanolamine phosphotransferase: cept1.
trans-3-Hydroxy-L-proline <=> 1-Pyrroline-2-carboxylate. trans-3-Hydroxy-L-proline <=> 1-Pyrroline-2-carboxylate + H2O (R04374, EC 4.2.1.77). Catalysed by trans-L-3-hydroxyproline dehydratase: l3hypdh (100559609).
1-(1-Alkenyl)-sn-glycero-3-phosphoethanolamine <=> O-1-Alk-1-enyl-2-acyl-sn-glycero-3-phosphoethanolamine. Acyl-CoA + 1-(1-Alkenyl)-sn-glycero-3-phosphoethanolamine <=> CoA + O-1-Alk-1-enyl-2-acyl-sn-glycero-3-phosphoethanolamine (R04413, EC 2.3.1.121). Catalysed by lysophospholipid acyltransferase: lpcat4.
O-1-Alk-1-enyl-2-acyl-sn-glycero-3-phosphoethanolamine <=> 1-Alkyl-2-acylglycerophosphoethanolamine. 1-Alkyl-2-acylglycerophosphoethanolamine + 2 Ferrocytochrome b5 + Oxygen + 2 H+ <=> O-1-Alk-1-enyl-2-acyl-sn-glycero-3-phosphoethanolamine + 2 Ferricytochrome b5 + 2 H2O (R04571, EC 1.14.19.77). Catalysed by plasmanylethanolamine desaturase: tmem189 (100566872).
O-1-Alk-1-enyl-2-acyl-sn-glycero-3-phosphoethanolamine <=> 1-Alkenyl-2-acylglycerol. O-1-Alk-1-enyl-2-acyl-sn-glycero-3-phosphoethanolamine + CMP <=> 1-Alkenyl-2-acylglycerol + CDP-ethanolamine (R07384, EC 2.7.8.1). Catalysed by ethanolaminephosphotransferase: 100560665, selenoi, 103281290; choline/ethanolamine phosphotransferase: cept1.
O-1-Alk-1-enyl-2-acyl-sn-glycero-3-phosphoethanolamine <=> 2-Acyl-1-(1-alkenyl)-sn-glycero-3-phosphate. O-1-Alk-1-enyl-2-acyl-sn-glycero-3-phosphoethanolamine + H2O <=> 2-Acyl-1-(1-alkenyl)-sn-glycero-3-phosphate + Ethanolamine (R07385, EC 3.1.4.4). Catalysed by phospholipase D1/2: pld1; phospholipase D3/4: pld4, pld3.
Phosphatidylinositol-3,4,5-trisphosphate <=> 1-Phosphatidyl-D-myo-inositol 4,5-bisphosphate. Phosphatidylinositol-3,4,5-trisphosphate + H2O <=> 1-Phosphatidyl-D-myo-inositol 4,5-bisphosphate + Orthophosphate (R04513, EC 3.1.3.67). Catalysed by phosphatidylinositol-3,4,5-trisphosphate 3-phosphatase and dual-specificity protein phosphatase PTEN: pten.
Phosphatidylinositol-3,4,5-trisphosphate <=> 1-Phosphatidyl-D-myo-inositol 4,5-bisphosphate. ATP + 1-Phosphatidyl-D-myo-inositol 4,5-bisphosphate <=> ADP + Phosphatidylinositol-3,4,5-trisphosphate (R04545, EC 2.7.1.153). Catalysed by phosphatidylinositol-4,5-bisphosphate 3-kinase catalytic subunit alpha/beta/delta: pik3ca (100562345), pik3cb (100567254), 100567364, pik3cd (100568252); phosphatidylinositol-4,5-bisphosphate 3-kinase catalytic subunit gamma: pik3cg (100561444).
D-Galactosyl-N-acetyl-D-galactosaminyl-(N-acetylneuraminyl)-D-galactosyl-D-glucosylceramide <=> N-Acetyl-D-galactosaminyl-(N-acetylneuraminyl)-D-galactosyl-D-glucosylceramide. D-Galactosyl-N-acetyl-D-galactosaminyl-(N-acetylneuraminyl)-D-galactosyl-D-glucosylceramide + H2O <=> N-Acetyl-D-galactosaminyl-(N-acetylneuraminyl)-D-galactosyl-D-glucosylceramide + D-Galactose (R04633, EC 3.2.1.23). Catalysed by beta-galactosidase: glb1.
N-Acetyl-D-galactosaminyl-(N-acetylneuraminyl)-D-galactosyl-D-glucosylceramide <=> GM3. N-Acetyl-D-galactosaminyl-(N-acetylneuraminyl)-D-galactosyl-D-glucosylceramide + H2O <=> GM3 + N-Acetyl-D-galactosamine (R04586, EC 3.2.1.52). Catalysed by hexosaminidase: hexb, hexa.
GM3 <=> Lactosylceramide. Lactosylceramide + N-Acetylneuraminate <=> GM3 + H2O (R03491, EC 3.2.1.18). Catalysed by sialidase-1: neu1; sialidase-2/3/4: 100557588, 100557978, neu4.
17alpha,21-Dihydroxy-5beta-pregnane-3,11,20-trione <=> Cortisone. 17alpha,21-Dihydroxy-5beta-pregnane-3,11,20-trione + NADP+ <=> Cortisone + NADPH + H+ (R02893, EC 1.3.1.3). Catalysed by 3-oxo-5-beta-steroid 4-dehydrogenase: akr1d1.
Dihydrocortisol <=> Cortisol. Dihydrocortisol + NADP+ <=> Cortisol + NADPH + H+ (R02841, EC 1.3.1.3). Catalysed by 3-oxo-5-beta-steroid 4-dehydrogenase: akr1d1.
5-Hydroxyindoleacetaldehyde <=> 5-Hydroxyindoleacetate. 5-Hydroxyindoleacetaldehyde + NAD+ + H2O <=> 5-Hydroxyindoleacetate + H+ + NADH (R04903, EC 1.2.1.3). Catalysed by aldehyde dehydrogenase (NAD+): aldh2, aldh16a1, 100562914; aldehyde dehydrogenase family 9 member A1: aldh9a1; aldehyde dehydrogenase family 7 member A1: aldh7a1.
5-Hydroxyindoleacetaldehyde <=> 5-Hydroxyindoleacetate. 5-Hydroxyindoleacetaldehyde + Oxygen + H2O <=> 5-Hydroxyindoleacetate + Hydrogen peroxide (R04904, EC 1.2.3.1). Catalysed by aldehyde oxidase: 100565091, 100565481, 100565681, 100565879.
5-Hydroxykynurenamine <=> 4,6-Dihydroxyquinoline. 5-Hydroxykynurenamine + H2O + Oxygen <=> 4,6-Dihydroxyquinoline + Ammonia + Hydrogen peroxide + H2O (R04908, EC 1.4.3.4). Catalysed by monoamine oxidase: maoa, 100564380.
5-Hydroxykynurenamine <=> 5-Hydroxykynurenine. 5-Hydroxykynurenamine + CO2 <=> 5-Hydroxykynurenine (R04909, EC 4.1.1.28). Catalysed by aromatic-L-amino-acid/L-tryptophan decarboxylase: ddc.
Se-Methyl-L-selenocysteine <=> Methaneselenol. Se-Methyl-L-selenocysteine + H2O <=> Pyruvate + Ammonia + Methaneselenol (R09366, EC 4.4.1.1, 4.4.1.13). Catalysed by kynurenine---oxoglutarate transaminase / cysteine-S-conjugate beta-lyase / glutamine---phenylpyruvate transaminase: kyat3; cystathionine gamma-lyase: cth.
L-Selenocystathionine <=> Selenohomocysteine. L-Selenocystathionine + H2O <=> Selenohomocysteine + Ammonia + Pyruvate (R04941, EC 4.4.1.13). Catalysed by kynurenine---oxoglutarate transaminase / cysteine-S-conjugate beta-lyase / glutamine---phenylpyruvate transaminase: kyat3.
Selenohomocysteine <=> L-Selenomethionine. Selenohomocysteine + 5-Methyltetrahydropteroyltri-L-glutamate <=> L-Selenomethionine + Tetrahydropteroyltri-L-glutamate (R09365, EC 2.1.1.13). Catalysed by 5-methyltetrahydrofolate--homocysteine methyltransferase: mtr.
L-Selenomethionine <=> Methaneselenol. L-Selenomethionine + H2O <=> Methaneselenol + Ammonia + 2-Oxobutanoate (R04770, EC 4.4.1.1). Catalysed by cystathionine gamma-lyase: cth.
L-Selenomethionine <=> Selenomethionyl-tRNA(Met). ATP + L-Selenomethionine + tRNA(Met) <=> AMP + Diphosphate + Selenomethionyl-tRNA(Met) (R04773, EC 6.1.1.10). Catalysed by methionyl-tRNA synthetase: mars2 (100562381), mars1 (100567667).
GA1 <=> GA2. GA1 + H2O <=> GA2 + D-Galactose (R05112, EC 3.2.1.23). Catalysed by beta-galactosidase: glb1.
GA2 <=> Lactosylceramide. GA2 + H2O <=> Lactosylceramide + N-Acetyl-D-galactosamine (R03492, EC 3.2.1.52). Catalysed by hexosaminidase: hexb, hexa.
trans-3-Chloroacrylic acid <=> trans-3-Chloroallyl aldehyde. trans-3-Chloroallyl aldehyde + H2O <=> trans-3-Chloroacrylic acid + 2 H+ (R05237, EC 1.2.1.3). Catalysed by aldehyde dehydrogenase (NAD+): aldh2, aldh16a1, 100562914.
trans-3-Chloroallyl aldehyde <=> trans-3-Chloro-2-propene-1-ol. trans-3-Chloro-2-propene-1-ol + NAD+ <=> trans-3-Chloroallyl aldehyde + NADH + H+ (R05233, EC 1.1.1.1). Catalysed by S-(hydroxymethyl)glutathione dehydrogenase / alcohol dehydrogenase: adh5.
cis-3-Chloroacrylic acid <=> cis-3-Chloroallyl aldehyde. cis-3-Chloroallyl aldehyde + H2O <=> cis-3-Chloroacrylic acid + 2 H+ (R05238, EC 1.2.1.3). Catalysed by aldehyde dehydrogenase (NAD+): aldh2, aldh16a1, 100562914.
cis-3-Chloroallyl aldehyde <=> cis-3-Chloro-2-propene-1-ol. cis-3-Chloro-2-propene-1-ol + NAD+ <=> cis-3-Chloroallyl aldehyde + NADH + H+ (R05234, EC 1.1.1.1). Catalysed by S-(hydroxymethyl)glutathione dehydrogenase / alcohol dehydrogenase: adh5.
Chloroacetic acid <=> Chloroacetaldehyde. Chloroacetaldehyde + NAD+ + H2O <=> Chloroacetic acid + NADH + H+ (R05286, EC 1.2.1.3). Catalysed by aldehyde dehydrogenase (NAD+): aldh2, aldh16a1, 100562914.
cis-2-Chloro-4-carboxymethylenebut-2-en-1,4-olide <=> 2-Chloromaleylacetate. cis-2-Chloro-4-carboxymethylenebut-2-en-1,4-olide + H2O <=> 2-Chloromaleylacetate (R05511, EC 3.1.1.45). Catalysed by carboxymethylenebutenolidase: 100558735.
Reduced riboflavin <=> Riboflavin. Reduced riboflavin + NADP+ <=> Riboflavin + NADPH + H+ (R05707, EC 1.5.1.30). Catalysed by biliverdin reductase / flavin reductase: blvrb.
1-Phosphatidyl-1D-myo-inositol 3,5-bisphosphate <=> 1-Phosphatidyl-1D-myo-inositol 3-phosphate. ATP + 1-Phosphatidyl-1D-myo-inositol 3-phosphate <=> ADP + 1-Phosphatidyl-1D-myo-inositol 3,5-bisphosphate (R05802, EC 2.7.1.150). Catalysed by 1-phosphatidylinositol-3-phosphate 5-kinase: pikfyve (100566486).
Sialyl-Tn antigen <=> Tn antigen. CMP-N-acetylneuraminate + Tn antigen <=> CMP + Sialyl-Tn antigen (R05911, EC 2.4.3.3). Catalysed by alpha-N-acetylgalactosaminide alpha-2,6-sialyltransferase (sialyltransferase 7A): st6galnac1.
GT1aalpha <=> GD1a. CMP-N-acetylneuraminate + GD1a <=> CMP + GT1aalpha (R05945). Catalysed by N-acetylgalactosaminide alpha-2,6-sialyltransferase (sialyltransferase 7F): st6galnac6 (103282657).
